One subsystem of 1440772.3 (emmamglass/PATHGENN), a genome-scale metabolic model of Streptococcus pyogenes STAB901: 16 reactions and 31 genes.
The model file names no subsystems; reactions are grouped by the subsystem or pathway that their identifiers have in BiGG, VMH, KEGG or MetaCyc, so a group may be only a fragment of its pathway.
The model names genes by KEGG entries, such as tur:AT726_07565. These are probably homologs, not this organism's own genes.

reaction | equation | compartment | EC | gene rule | PMID
Sucrose Alpha-Glucohydrolase | Sucrose + H2O <-> D-Fructose + ALPHA-D-GLUCOSE | cytosol | 3.2.1.10, 3.2.1.20, 3.2.1.26 | tur:AT726_07565 or kpj:N559_3834 or spyo:STAB901_07470 | -
Stachyose Fructohydrolase | Stachyose + H2O <-> Manninotriose + D-Fructose | cytosol | 3.2.1.26 | kpj:N559_3834 or spyo:STAB901_07470 | -
Raffinose Fructohydrolase | Melitose + H2O <-> Melibiose + D-Fructose | cytosol | 3.2.1.26 | kpj:N559_3834 or spyo:STAB901_07470 | -
Lactose galactohydrolase | H2O + beta-Lactose <-> beta D-Galactose + ALPHA-D-GLUCOSE | cytosol | 3.2.1.108 | spyo:STAB901_06505 | -
Protein-N(pai)-phosphohistidine:sugar N(pai)-phosphotransferase | beta-Lactose + Protein N-pros-phosphohistidine <-> Lactose-6-phosphate + Protein histidine | cytosol | 2.7.1.69 | erm:EYR00_14535 or spyo:STAB901_07965 or ssch:LH95_06740 or smu:SMU_1492 or sha:SH0846 or eft:M395_00605 or spy:SPy_1918 | -
Lactose 6-phosphate 6-phosphogalactohydrolase | H2O + Lactose-6-phosphate <-> beta-D-Glucose + 6-Phospho-D-galactose | cytosol | 3.2.1.85 | spz:M5005_Spy1632 | -
D-Galactose 6-phosphate ketol-isomerase | 6-Phospho-D-galactose <-> D-Tagatose 6-phosphate | cytosol | 5.3.1.26 | spyo:STAB901_07990 or spy:SPy_1708 or spy:SPy_1922 or spf:SpyM50393 or spy:SPy_1707 | -
ATP:D-tagatose-6-phosphate 1-phosphotransferase | ATP + D-Tagatose 6-phosphate <-> ADP + H+ + D-Tagatose 1,6-biphosphate | cytosol | 2.7.1.11, 2.7.1.144, 2.7.1.56 | soz:Spy49_1323c or soz:Spy49_1588c or spm:spyM18_1231 | -
D-Tagatose 1,6-Bisphosphate D-Glyceraldehyde-3-Phosphate-Lyase (Glycerone-Phosphate-Forming) | D-Tagatose 1,6-biphosphate <-> Glycerone-phosphate + Glyceraldehyde3-phosphate | cytosol | 4.1.2.40 | spy:SPy_1704 or stg:MGAS15252_1485 | -
CTP:D-Tagatose 6-phosphate 1-phosphotransferase | CTP + D-Tagatose 6-phosphate <-> H+ + CDP + D-Tagatose 1,6-biphosphate | cytosol | 2.7.1.11 | spm:spyM18_1231 | -
ITP:D-Tagatose 6-phosphate 1-phosphotransferase | ITP + D-Tagatose 6-phosphate <-> H+ + IDP + D-Tagatose 1,6-biphosphate | cytosol | 2.7.1.11 | spm:spyM18_1231 | -
UTP:D-Tagatose 6-phosphate 1-phosphotransferase | UTP + D-Tagatose 6-phosphate <-> UDP + H+ + D-Tagatose 1,6-biphosphate | cytosol | 2.7.1.11 | spm:spyM18_1231 | -
Protein-N(pai)-phosphohistidine:sugar N(pai)-phosphotransferase | Dulcose + Protein N-pros-phosphohistidine <-> Galactitol 1-phosphate + Protein histidine | cytosol | 2.7.1.69 | mfun:GXM21_12430 or laca:LAC1533_1953 or eri:EEI45_00935 | -
Protein-N(pai)-phosphohistidine:N-Acetyl-D-galactosamine N(pai)-phosphotransferase | N-Acetyl-beta-D-galactosamine + Protein N-pros-phosphohistidine <-> N-Acetyl-D-galactosamine 6-phosphate + Protein histidine | cytosol | 2.7.1.69 | spy:SPy_0631 or spb:M28_Spy0500 or spyo:STAB901_02865 or spb:M28_Spy0502 or spi:MGAS10750_Spy0539 | -
Protein-N(Pai)-Phosphohistidine:D-Galactosamine N(Pai)-Phosphotransferase | D-Chondrosamine + Protein N-pros-phosphohistidine <-> D-Galactosamine 6-phosphate + Protein histidine | cytosol | 2.7.1.69 | spb:M28_Spy0502 | -
UDPglucose:alpha-D-galactose-1-phosphate uridylyltransferase | D-Galactose 1-phosphate + UDP-glucose <-> UDP-galactose + Glucose-1-phosphate | cytosol | 2.7.7.12 | efc:EFAU004_01743 | -

Subsystem: Galactose metabolism